GCF_001425355 (apachecolab/GEM-Generation-Pipeline): Folate Metabolism
Organism: an organism or community that the file does not name
13 reactions and 17 genes.
The model file names no subsystems; reactions are grouped by the subsystem or pathway that their identifiers have in BiGG, VMH, KEGG or MetaCyc, so a group may be only a fragment of its pathway.

1. Alkaline phosphatase  Dihydroneopterin (AKP1), EC 3.1.3.1
   2-Amino-4-hydroxy-6-(erythro-1,2,3-trihydroxypropyl)dihydropteridine triphosphate + 3 H2O => Dihydroneopterin + 2 H+ + 3 Phosphate  (cytosol)
   Genes: WP_055987782.1 or WP_055987906.1

2. Folate reductase (FOLR2), EC 1.5.1.3
   Folate + Nicotinamide adenine dinucleotide phosphate - reduced + H+ => 7,8-Dihydrofolate + Nicotinamide adenine dinucleotide phosphate  (cytosol)
   Genes: WP_055982210.1

3. Formate-tetrahydrofolate ligase (FTHFLi), EC 6.3.4.3
   ATP + Formate + 5,6,7,8-Tetrahydrofolate => 10-Formyltetrahydrofolate + ADP + Phosphate  (cytosol)
   Genes: WP_055986417.1

4. Methenyltetrahydrofolate cyclohydrolase (MTHFC), EC 1.5.1.15, 3.5.4.9
   H2O + 5,10-Methenyltetrahydrofolate <=> 10-Formyltetrahydrofolate + H+  (cytosol)
   Genes: WP_055986417.1

5. Glycolaldehyde dehydrogenase (GCALDD), EC 1.2.1.21
   Glycolaldehyde + H2O + Nicotinamide adenine dinucleotide => Glycolate + 2 H+ + Nicotinamide adenine dinucleotide - reduced  (cytosol)
   Genes: WP_055982980.1 or WP_055987322.1 or WP_055988101.1

6. Glycine Cleavage System (GLYCL), EC 1.4.4.2, 1.8.1.4, 2.1.2.10
   Glycine + Nicotinamide adenine dinucleotide + 5,6,7,8-Tetrahydrofolate => CO2 + 5,10-Methylenetetrahydrofolate + Nicotinamide adenine dinucleotide - reduced + Ammonium  (cytosol)
   Genes: WP_055979595.1 or (WP_055979595.1 and WP_055980908.1) or (WP_055980131.1 and WP_055987835.1)

7. Methylenetetrahydrofolate dehydrogenase (NADP) (MTHFD), EC 1.5.1.5
   5,10-Methylenetetrahydrofolate + Nicotinamide adenine dinucleotide phosphate <=> 5,10-Methenyltetrahydrofolate + Nicotinamide adenine dinucleotide phosphate - reduced  (cytosol)
   Genes: WP_055986417.1

8. Tetrahydrofolate aminomethyltransferase (THFAT), EC 2.1.2.10
   H2O + 5,10-Methenyltetrahydrofolate => 5-Formyltetrahydrofolate + H+  (cytosol)
   Genes: WP_055984656.1

9. 5 formethyltetrahydrofolate cyclo ligase (FTHFCL), EC 6.3.3.2
   5-Formyltetrahydrofolate + ATP => ADP + 5,10-Methenyltetrahydrofolate + Phosphate  (cytosol)
   Genes: WP_055987545.1

10. Methylenetetrahydrofolate dehydrogenase  NAD (MTHFD2i), EC 1.5.1.15
   5,10-Methylenetetrahydrofolate + Nicotinamide adenine dinucleotide => 5,10-Methenyltetrahydrofolate + Nicotinamide adenine dinucleotide - reduced  (cytosol)
   Genes: WP_055979204.1

11. 5 10 methylenetetrahydrofolatereductase  NADPH (MTHFR3), EC 1.5.1.20
   2 H+ + 5,10-Methylenetetrahydrofolate + Nicotinamide adenine dinucleotide phosphate - reduced => 5-Methyltetrahydrofolate + Nicotinamide adenine dinucleotide phosphate  (cytosol)
   Genes: WP_055987389.1

12. 2-amino-4-hydroxy-6-hydroxymethyldihydropteridine diphosphokinase (HPPK)
   2 Amino 4 hydroxy 6 hydroxymethyl 7 8 dihydropteridine + ATP => 2 Amino 4 hydroxy 6 hydroxymethyl 7 8 dihydropteridine diphosphate + AMP + H+  (cytosol)
   Genes: WP_055984265.1

13. Dihydropteroate synthase (FOLD3), EC 2.5.1.15
   2 Amino 4 hydroxy 6 hydroxymethyl 7 8 dihydropteridine diphosphate + 4-Aminobenzoate => Dihydropteroate + Diphosphate  (cytosol)
   Genes: WP_055983291.1